Path2Models BMID000000142600: Tropane, piperidine and pyridine alkaloid biosynthesis
Organism: Bradyrhizobium oligotrophicum S58
3 reactions and 5 genes.
The model assigns no subsystems; reactions are grouped by the KEGG pathway of their KEGG reaction, so a group may be only a fragment of its pathway. Arrows are two-way because the pipeline did not curate directions.

reaction | equation | compartment | EC | gene rule | PMID
MNXR32168_i: L-Phenylalanine:2-oxoglutarate aminotransferase | 2-oxoglutarate + L-phenylalanine ⇌ keto-phenylpyruvate + L-glutamate | intracellular | 2.6.1.1, 2.6.1.24, 2.6.1.42, 2.6.1.5, 2.6.1.57, 2.6.1.58, 2.6.1.60, 2.6.1.7, 2.6.1.9 | S58_RS17840 or hisC or S58_RS14405 or hisC or S58_RS30090 | -
MNXR8072_i: L-phenylalanine:pyruvate aminotransferase | pyruvate + L-phenylalanine ⇌ keto-phenylpyruvate + L-alanine zwitterion | intracellular | 2.6.1.58 | hisC or S58_RS14405 or S58_RS17840 or S58_RS30090 or hisC | -
MNXR3050_i: putrescine:putrescine 4-aminobutyltransferase (ammonia-forming) | NH4(+) + sym-homospermidinium(3+) ⇌ 2 putrescine | intracellular | 2.5.1.44 | S58_RS31500 | -